One subsystem of 1261066.4 (emmamglass/bacterialvaginosis_interactions), a genome-scale metabolic model of Gardnerella vaginalis JCP8108: 7 reactions and 7 genes.
The model file names no subsystems; reactions are grouped by the subsystem or pathway that their identifiers have in BiGG, VMH, KEGG or MetaCyc, so a group may be only a fragment of its pathway.
Identifiers like ful:C4N20_04100 are KEGG genes, often of other species, which seem to stand in for this genome's matching genes.

1. Mannose-1-Phosphate Guanylyltransferase, EC 2.7.7.13
   D-Mannose1-phosphate + GTP => GDP-mannose + PPi  (cytosol)
   Genes: ful:C4N20_04100

2. ATP:D-fructose 6-phosphotransferase, EC 2.7.1.1, 2.7.1.4
   D-Fructose + ATP <=> 6-O-phosphonato-beta-D-fructofuranose + ADP + H+  (cytosol)
   Genes: gvh:HMPREF9231_0350

3. D-Mannose 6-phosphate 1,6-phosphomutase, EC 5.4.2.8
   D-Mannose1-phosphate <=> D-mannose-6-phosphate  (cytosol)
   Genes: hea:HL652_03140

4. L-Fuculose-1-Phosphate Lactaldehyde-Lyase, EC 4.1.2.17
   L-Fuculose1-phosphate <=> L-Lactaldehyde + Glycerone-phosphate  (cytosol)
   Genes: rpne:NCTC8284_00979

5. D-Fructose 1-phosphate D-glyceraldehyde-3-phosphate-lyase, EC 4.1.2.13
   D-fructose-1-phosphate <=> D-Glyceraldehyde + Glycerone-phosphate  (cytosol)
   Genes: gvg:HMPREF0421_20056

6. L-Fuconate hydro-lyase, EC 4.2.1.68
   L-Fuconate => 2-Dehydro-3-deoxy-L-fuconate + H2O  (cytosol)
   Genes: gvg:HMPREF0421_20695

7. L-fucose:NAD+ 1-oxidoreductase, EC 1.1.1.122
   L-Fucose + NAD <=> L-Fucono-1,5-lactone + NADH + H+  (cytosol)
   Genes: gvg:HMPREF0421_20694

Subsystem: Fructose and mannose metabolism